fll2_transposed_filled_constrained (YahyaFarooqi/AntiGEM): Histidine metabolism
Organism: Bacillus subtilis subsp. subtilis str. 168
7 reactions and 6 genes.
The model file names no subsystems; reactions are grouped by the subsystem or pathway that their identifiers have in BiGG, VMH, KEGG or MetaCyc, so a group may be only a fragment of its pathway.

reaction | equation | compartment | EC | gene rule | PMID
ALLTAHr: Allantoate amidinohydrolase  reversible | Allantoate + H2O → (-)-Ureidoglycolate + Urea | cytosol | 3.5.3.4 | - | - Closed in the default model.
HISTP: Histidinol-phosphatase | H2O + L-Histidinol phosphate → L-Histidinol + Phosphate | cytosol | 3.1.3.15 | hisK [BSU29620] | -
HISTD: Histidinol dehydrogenase | H2O + L-Histidinol + 2 Nicotinamide adenine dinucleotide → 3 H+ + L-Histidine + 2 Nicotinamide adenine dinucleotide - reduced | cytosol | 1.1.1.23 | hisD [BSU34910] | -
PRMICI: 1-(5-phosphoribosyl)-5-[(5-phosphoribosylamino)methylideneamino)imidazole-4-carboxamide isomerase | 1-(5-Phosphoribosyl)-5-[(5-phosphoribosylamino)methylideneamino]imidazole-4-carboxamide → 5-[(5-phospho-1-deoxyribulos-1-ylamino)methylideneamino]-1-(5-phosphoribosyl)imidazole-4-carboxamide | cytosol | 5.3.1.16 | hisA [BSU34880] | -
PRPPS: Phosphoribosylpyrophosphate synthetase | ATP + Alpha-D-Ribose 5-phosphate → AMP + H+ + 5-Phospho-alpha-D-ribose 1-diphosphate | cytosol | 2.7.6.1 | prs [BSU00510] | -
ATPPRT: ATP phosphoribosyltransferase | ATP + 5-Phospho-alpha-D-ribose 1-diphosphate → Diphosphate + 1-(5-Phosphoribosyl)-ATP | cytosol | 2.4.2.17 | hisG [BSU34920] | -
PRATPP: Phosphoribosyl-ATP pyrophosphatase | H2O + 1-(5-Phosphoribosyl)-ATP → H+ + Diphosphate + 1-(5-Phosphoribosyl)-AMP | cytosol | 3.6.1.31 | hisIE [BSU34860] | -